Model Exported from COBRA Toolbox (emilpaulitz/PCM): Shikimate Pathway
Organism: an organism or community that the file does not name
7 reactions and 8 genes.

1. 5-O-(1-Carboxyvinyl)-3-phosphoshikimate phosphate-lyase (chorismate-forming), EC 4.2.3.5
   5-Enolpyruvyl-shikimate-3-phosphate => Orthophosphate + Chorismate  (chloroplast)
   Genes: ATAre_6_1G44310
   Rhea 21020, 21021; KEGG R01714; MetaNetX MNXR96709

2. Phosphoenolpyruvate:D-erythrose-4-phosphate C-(1-carboxyvinyl)transferase (phosphate hydrolysing, 2-carboxy-2-oxoethyl-forming), EC 2.5.1.54
   H2O, water + Phosphoenolpyruvate + Erythrose 4-phosphate <=> Orthophosphate + 3-Deoxy-D-arabino-heptulosonate-7-phosphate  (chloroplast)
   Genes: ATAre_6_1G30640 or ATAre_6_4G40610 or ATAre_6_4G47000
   Rhea 14717, 14718; KEGG R01826; MetaNetX MNXR97218

3. 2-Dehydro-3-deoxy-D-arabino-heptonate 7-phosphate phosphate-lyase (cyclyzing), EC 4.2.3.4
   3-Deoxy-D-arabino-heptulosonate-7-phosphate => Orthophosphate + 3-Dehydroquinate  (chloroplast)
   Genes: ATAre_6_5G64170
   Rhea 21968, 21969; KEGG R03083; MetaNetX MNXR153354

4. 3-dehydroquinate hydro-lyase, EC 4.2.1.10
   3-Dehydroquinate <=> H2O, water + 3-Dehydroshikimate  (chloroplast)
   Genes: ATAre_6_3G15490
   Rhea 21096, 21097; KEGG R03084; MetaNetX MNXR153359

5. shikimate:NADP+ 3-oxidoreductase, EC 1.1.1.25, 1.1.1.282
   NADPH + H+, proton + 3-Dehydroshikimate => NADP+ + Shikimate  (chloroplast)
   Genes: ATAre_6_3G15490
   Rhea 17737, 17738; KEGG R02413; MetaNetX MNXR104378

6. SA kinase, EC 2.7.1.71
   Adenosine 5-triphosphate + Shikimate => Adenosine 5-diphosphate + H+, proton + Shikimate 3-phosphate  (chloroplast)
   Rhea 13121, 13122; KEGG R02412; MetaNetX MNXR104379

7. phosphoenolpyruvate:3-phosphoshikimate 5-O-(1-carboxyvinyl)-transferase, EC 2.5.1.19
   Phosphoenolpyruvate + Shikimate 3-phosphate <=> Orthophosphate + 5-Enolpyruvyl-shikimate-3-phosphate  (chloroplast)
   Genes: ATAre_6_1G44320 or ATAre_6_2G44030
   Rhea 21256, 21257; KEGG R03460; MetaNetX MNXR103226